Pathway: Biosynthesis of secondary metabolites - Campylobacter jejuni subsp. jejuni NCTC 11168 = ATCC 700819 (part 2 of 2)
KEGG pathway cje01110
Organism: Campylobacter jejuni subsp. jejuni NCTC 11168 = ATCC 700819 (Prokaryotes > Bacteria > Campylobacterota > Campylobacter)
The steps and any description are KEGG's general ones. This genome's genes are matched to them by orthology.

Further reactions:
  Phenylpyruvate <=> L-Phenylalanine. L-Phenylalanine + 2-Oxoglutarate <=> Phenylpyruvate + L-Glutamate (R00694, EC 2.6.1.1, 2.6.1.9). Catalysed by aspartate aminotransferase: aspB (Cj0762c); histidinol-phosphate aminotransferase: hisC, Cj1437c.
  L-Arogenate <=> L-Phenylalanine. L-Arogenate <=> L-Phenylalanine + H2O + CO2 (R00691, EC 4.2.1.51). Catalysed by chorismate mutase / prephenate dehydratase: pheA.
  trans,trans-Farnesyl diphosphate <=> di-trans,poly-cis-Undecaprenyl diphosphate. trans,trans-Farnesyl diphosphate + 8 Isopentenyl diphosphate <=> di-trans,poly-cis-Undecaprenyl diphosphate + 8 Diphosphate (R06447, EC 2.5.1.31). Catalysed by undecaprenyl diphosphate synthase: uppS (Cj0824).
  trans,trans-Farnesyl diphosphate <=> all-trans-Octaprenyl diphosphate. trans,trans-Farnesyl diphosphate + 5 Isopentenyl diphosphate <=> all-trans-Octaprenyl diphosphate + 5 Diphosphate (R09248, EC 2.5.1.90). Catalysed by octaprenyl-diphosphate synthase: Cj0541.
  Acyl-carrier protein + Malonyl-CoA <=> Malonyl-[acyl-carrier protein]. Malonyl-CoA + Acyl-carrier protein <=> CoA + Malonyl-[acyl-carrier protein] (R01626, EC 2.3.1.39). Catalysed by [acyl-carrier-protein] S-malonyltransferase: fabD (Cj0116).
  Acetyl-CoA <=> Malonyl-CoA. ATP + Acetyl-CoA + HCO3- <=> ADP + Orthophosphate + Malonyl-CoA (R00742, EC 6.4.1.2). Catalysed by acetyl-CoA carboxylase, biotin carboxylase subunit: accC (Cj1290c); acetyl-CoA carboxylase carboxyl transferase subunit alpha: accA (Cj0443); acetyl-CoA carboxylase carboxyl transferase subunit beta: accD (Cj0127c); acetyl-CoA carboxylase biotin carboxyl carrier protein: accB (Cj1291c).
  Acetate <=> Acetyl-CoA. ATP + Acetate + CoA <=> AMP + Diphosphate + Acetyl-CoA (R00235, EC 6.2.1.1). Catalysed by acetyl-CoA synthetase: acs (Cj1537c).
  Malonyl-CoA <=> Dodecanoyl-[acyl-carrier protein]. Malonyl-CoA + Acetyl-CoA <=> Dodecanoyl-[acyl-carrier protein] (R11671). Catalysed by 3-oxoacyl-[acyl-carrier protein] reductase: fabG (Cj0435); enoyl-[acyl-carrier protein] reductase I: fabI (Cj1400c); [acyl-carrier-protein] S-malonyltransferase: fabD.
  L-Aspartate <=> Oxaloacetate. L-Aspartate + 2-Oxoglutarate <=> Oxaloacetate + L-Glutamate (R00355, EC 2.6.1.1). Catalysed by aspartate aminotransferase: aspB.
  Oxaloacetate <=> Phosphoenolpyruvate. ATP + Oxaloacetate <=> ADP + Phosphoenolpyruvate + CO2 (R00341, EC 4.1.1.49). Catalysed by phosphoenolpyruvate carboxykinase (ATP): pckA (Cj0932c).
  Pyruvate <=> Phosphoenolpyruvate. ATP + Pyruvate <=> ADP + Phosphoenolpyruvate (R00200, EC 2.7.1.40). Catalysed by pyruvate kinase: pyk (Cj0392c).
  Pyruvate <=> Acetyl-CoA. 2 Reduced ferredoxin + Acetyl-CoA + CO2 + 2 H+ <=> 2 Oxidized ferredoxin + Pyruvate + CoA (R01196, EC 1.2.7.1, 1.2.7.11). Catalysed by 2-oxoglutarate/2-oxoacid ferredoxin oxidoreductase subunit alpha: oorA (Cj0536); 2-oxoglutarate/2-oxoacid ferredoxin oxidoreductase subunit beta: oorB (Cj0537); pyruvate-ferredoxin/flavodoxin oxidoreductase: Cj1476c.
  4-Coumarate <=> 4-Hydroxystyrene. 4-Coumarate <=> 4-Hydroxystyrene + CO2 (R02952, EC 4.1.1.102). Catalysed by flavin prenyltransferase: Cj0768c.
  L-Tyrosine <=> 3-(4-Hydroxyphenyl)pyruvate. L-Tyrosine + 2-Oxoglutarate <=> 3-(4-Hydroxyphenyl)pyruvate + L-Glutamate (R00734, EC 2.6.1.1, 2.6.1.9). Catalysed by aspartate aminotransferase: aspB; histidinol-phosphate aminotransferase: hisC, Cj1437c.
  Dimethylallyl diphosphate <=> tRNA containing 6-isopentenyladenosine. Dimethylallyl diphosphate + tRNA adenine <=> Diphosphate + tRNA containing 6-isopentenyladenosine (R01122, EC 2.5.1.75). Catalysed by tRNA dimethylallyltransferase: miaA (Cj0166).
  Dimethylallyl diphosphate <=> 1-Hydroxy-2-methyl-2-butenyl 4-diphosphate. Dimethylallyl diphosphate + 2 Oxidized ferredoxin + H2O <=> 1-Hydroxy-2-methyl-2-butenyl 4-diphosphate + 2 Reduced ferredoxin + 2 H+ (R08210, EC 1.17.7.4). Catalysed by 4-hydroxy-3-methylbut-2-en-1-yl diphosphate reductase: ispH.
  Chorismate <=> 3-[(1-Carboxyvinyl)oxy]benzoate. Chorismate <=> 3-[(1-Carboxyvinyl)oxy]benzoate + H2O (R10666, EC 4.2.1.151). Catalysed by chorismate dehydratase: Cj1285c.
  3-[(1-Carboxyvinyl)oxy]benzoate <=> 6-Amino-6-deoxyfutalosine. S-Adenosyl-L-methionine + 3-[(1-Carboxyvinyl)oxy]benzoate + H2O <=> 6-Amino-6-deoxyfutalosine + L-Methionine + HCO3- (R10667, EC 2.5.1.120). Catalysed by aminodeoxyfutalosine synthase: Cj1368.
  6-Amino-6-deoxyfutalosine <=> Dehypoxanthine futalosine. 6-Amino-6-deoxyfutalosine + H2O <=> Dehypoxanthine futalosine + Adenine (R10668, EC 3.2.2.30). Catalysed by adenosylhomocysteine/aminodeoxyfutalosine nucleosidase: pfs (Cj0117).
  Dehypoxanthine futalosine <=> Cyclic dehypoxanthine futalosine. Dehypoxanthine futalosine + S-Adenosyl-L-methionine <=> Cyclic dehypoxanthine futalosine + 5'-Deoxyadenosine + L-Methionine (R08588, EC 1.21.98.1). Catalysed by cyclic dehypoxanthinyl futalosine synthase: Cj0462.
  Cyclic dehypoxanthine futalosine <=> 1,4-Dihydroxy-6-naphthoate. Cyclic dehypoxanthine futalosine <=> 1,4-Dihydroxy-6-naphthoate + Glycerone (R08589, EC 4.1.99.29). Catalysed by 5,8-dihydroxy-2-naphthoate synthase: Cj1674.
  6-Amino-6-deoxyfutalosine <=> Futalosine. 6-Amino-6-deoxyfutalosine + H2O <=> Futalosine + Ammonia (R10695, EC 3.5.4.40). Catalysed by aminodeoxyfutalosine deaminase: Cj0067.
  2-Oxoglutarate <=> Succinyl-CoA. 2 Reduced ferredoxin + Succinyl-CoA + CO2 + 2 H+ <=> 2 Oxidized ferredoxin + 2-Oxoglutarate + CoA (R01197, EC 1.2.7.11, 1.2.7.3). Catalysed by 2-oxoglutarate/2-oxoacid ferredoxin oxidoreductase subunit alpha: oorA; 2-oxoglutarate/2-oxoacid ferredoxin oxidoreductase subunit beta: oorB; 2-oxoglutarate ferredoxin oxidoreductase subunit delta: oorD (Cj0535); 2-oxoglutarate ferredoxin oxidoreductase subunit gamma: oorC (Cj0538).
  L-Glutamate <=> 2-Oxoglutarate. 2 L-Glutamate + NADP+ <=> L-Glutamine + 2-Oxoglutarate + NADPH + H+ (R00114, EC 1.4.1.13). Catalysed by glutamate synthase (NADPH) large chain: gltB (Cj0007); glutamate synthase (NADPH) small chain: gltD (Cj0009).
  L-Glutamate <=> L-Glutamyl 5-phosphate. ATP + L-Glutamate <=> ADP + L-Glutamyl 5-phosphate (R00239, EC 2.7.2.11). Catalysed by glutamate 5-kinase: proB (Cj0097).
  L-Glutamate <=> N-Acetyl-L-glutamate. Acetyl-CoA + L-Glutamate <=> CoA + N-Acetyl-L-glutamate (R00259, EC 2.3.1.1). Catalysed by N-acetylglutamate synthase: Cj0225.
  N-Acetyl-L-glutamate <=> N-Acetyl-L-glutamate 5-phosphate. ATP + N-Acetyl-L-glutamate <=> ADP + N-Acetyl-L-glutamate 5-phosphate (R02649, EC 2.7.2.8). Catalysed by acetylglutamate kinase: argB (Cj0226).
  Uroporphyrinogen I <=> Coproporphyrinogen I. Uroporphyrinogen I <=> Coproporphyrinogen I + 4 CO2 (R04972, EC 4.1.1.37). Catalysed by uroporphyrinogen decarboxylase: hemE.
  Heme <=> Biliverdin-IX-delta. Heme + 3 Reduced acceptor + 3 Oxygen <=> Biliverdin-IX-delta + CO + Fe2+ + 3 Acceptor + 3 H2O (R11816, EC 1.14.99.58). Catalysed by heme oxygenase (biliverdin-IX-beta and delta-forming): Cj1613c.
  3-Phospho-D-glycerate <=> 3-Phospho-D-glyceroyl phosphate. ATP + 3-Phospho-D-glycerate <=> ADP + 3-Phospho-D-glyceroyl phosphate (R01512, EC 2.7.2.3). Catalysed by phosphoglycerate kinase: pgk (Cj1402c).
  3-Phospho-D-glycerate <=> 3-Phosphonooxypyruvate. 3-Phospho-D-glycerate + NAD+ <=> 3-Phosphonooxypyruvate + NADH + H+ (R01513, EC 1.1.1.95). Catalysed by D-3-phosphoglycerate dehydrogenase / 2-oxoglutarate reductase: serA (Cj0891c).
  L-Serine <=> Pyruvate. L-Serine <=> Pyruvate + Ammonia (R00220, EC 4.3.1.17, 4.3.1.19). Catalysed by L-serine dehydratase: sdaA (Cj1624c); threonine dehydratase: ilvA (Cj0828c).
  L-Serine <=> O-Phospho-L-serine. O-Phospho-L-serine + H2O <=> L-Serine + Orthophosphate (R00582, EC 3.1.3.3). Catalysed by phosphoserine phosphatase: serB (Cj0282c).
  O-Phospho-L-serine <=> 3-Phosphonooxypyruvate. O-Phospho-L-serine + 2-Oxoglutarate <=> 3-Phosphonooxypyruvate + L-Glutamate (R04173, EC 2.6.1.52). Catalysed by phosphoserine aminotransferase: serC (Cj0326).
  2-(2'-Methylthio)ethylmalic acid <=> 3-(2'-Methylthio)ethylmalic acid (R08620, EC 4.2.1.170). Catalysed by 3-isopropylmalate/(R)-2-methylmalate dehydratase large subunit: leuC.
  2-Oxo-5-methylthiopentanoic acid <=> Homomethionine. 2-Oxo-5-methylthiopentanoic acid + L-Amino acid <=> Homomethionine + 2-Oxo acid (R08622, EC 2.6.1.-). Catalysed by branched-chain amino acid aminotransferase: ilvE.
  L-Homocysteine <=> L-Methionine. 5-Methyltetrahydropteroyltri-L-glutamate + L-Homocysteine <=> Tetrahydropteroyltri-L-glutamate + L-Methionine (R04405, EC 2.1.1.14). Catalysed by 5-methyltetrahydropteroyltriglutamate--homocysteine methyltransferase: metE (Cj1201).
  2-Phospho-D-glycerate <=> Phosphoenolpyruvate. 2-Phospho-D-glycerate <=> Phosphoenolpyruvate + H2O (R00658, EC 4.2.1.11). Catalysed by enolase 1/2/3: eno (Cj1672c).
  2-Phospho-D-glycerate <=> 3-Phospho-D-glycerate (R01518, EC 5.4.2.12). Catalysed by 2,3-bisphosphoglycerate-independent phosphoglycerate mutase: pgm (Cj0434).
  Ammonia <=> L-Glutamine. L-Glutamine + H2O <=> L-Glutamate + Ammonia (R00256, EC 3.5.1.2, 6.3.5.5). Catalysed by carbamoyl-phosphate synthase large subunit: carB; carbamoyl-phosphate synthase small subunit: carA; phosphoribosylformylglycinamidine synthase subunit PurQ / glutaminase: purQ (Cj0514).
  L-Proline <=> (S)-1-Pyrroline-5-carboxylate. L-Proline + NAD+ <=> (S)-1-Pyrroline-5-carboxylate + NADH + H+ (R01248, EC 1.5.1.2). Catalysed by pyrroline-5-carboxylate reductase: proC (Cj1076).
  L-Proline <=> (S)-1-Pyrroline-5-carboxylate. L-Proline + NADP+ <=> (S)-1-Pyrroline-5-carboxylate + NADPH + H+ (R01251, EC 1.5.1.2). Catalysed by pyrroline-5-carboxylate reductase: proC.
  L-Proline <=> (S)-1-Pyrroline-5-carboxylate. L-Proline + Quinone <=> (S)-1-Pyrroline-5-carboxylate + Hydroquinone (R01253, EC 1.5.5.2). Catalysed by RHH-type transcriptional regulator, proline utilization regulon repressor / proline dehydrogenase / delta 1-pyrroline-5-carboxylate dehydrogenase: putA (Cj1503c).
  CDP-diacylglycerol <=> Phosphatidylserine. CDP-diacylglycerol + L-Serine <=> CMP + Phosphatidylserine (R01800, EC 2.7.8.8). Catalysed by CDP-diacylglycerol---serine O-phosphatidyltransferase: pssA (Cj1114c).
  Phosphatidylserine <=> Phosphatidylethanolamine. Phosphatidylserine <=> Phosphatidylethanolamine + CO2 (R02055, EC 4.1.1.65). Catalysed by phosphatidylserine decarboxylase: psd (Cj0847), Cj1115c.
  Phosphatidate <=> CDP-diacylglycerol. CTP + Phosphatidate <=> Diphosphate + CDP-diacylglycerol (R01799, EC 2.7.7.41). Catalysed by phosphatidate cytidylyltransferase: cdsA (Cj1347c).
  Phosphatidate <=> 1-Acyl-sn-glycerol 3-phosphate. Phosphatidate + CoA <=> 1-Acyl-sn-glycerol 3-phosphate + Acyl-CoA (R02241, EC 2.3.1.51). Catalysed by 1-acyl-sn-glycerol-3-phosphate acyltransferase: plsC (Cj0516).
  1,2-Diacyl-sn-glycerol <=> Phosphatidate. ATP + 1,2-Diacyl-sn-glycerol <=> ADP + Phosphatidate (R02240, EC 2.7.1.107). Catalysed by diacylglycerol kinase (ATP): dgkA (Cj0257).
  Phosphatidylcholine <=> (9Z,12Z,15Z)-Octadecatrienoic acid. Phosphatidylcholine + H2O <=> 1-Acyl-sn-glycero-3-phosphocholine + (9Z,12Z,15Z)-Octadecatrienoic acid (R07859, EC 3.1.1.4). Catalysed by phospholipase A1/A2: pldA (Cj1351).
  Phosphatidylcholine <=> (9Z,12Z,15Z)-Octadecatrienoic acid. Phosphatidylcholine + H2O <=> 2-Acyl-sn-glycero-3-phosphocholine + (9Z,12Z,15Z)-Octadecatrienoic acid (R07860, EC 3.1.1.32). Catalysed by phospholipase A1/A2: pldA.
  ADP <=> ATP. ATP + NDP <=> ADP + Nucleoside triphosphate (R00331, EC 2.7.4.6). Catalysed by nucleoside-diphosphate kinase: ndk (Cj0332c).
  L-Glutamate 5-semialdehyde <=> L-Glutamyl 5-phosphate. L-Glutamate 5-semialdehyde + Orthophosphate + NADP+ <=> L-Glutamyl 5-phosphate + NADPH + H+ (R03313, EC 1.2.1.41). Catalysed by glutamate-5-semialdehyde dehydrogenase: proA (Cj0558c).
  N-Acetyl-L-glutamate 5-semialdehyde <=> N-Acetyl-L-glutamate 5-phosphate. N-Acetyl-L-glutamate 5-semialdehyde + Orthophosphate + NADP+ <=> N-Acetyl-L-glutamate 5-phosphate + NADPH + H+ (R03443, EC 1.2.1.38). Catalysed by N-acetyl-gamma-glutamyl-phosphate reductase: argC (Cj0224).
  sn-Glycerol 3-phosphate <=> Glycerone phosphate. sn-Glycerol 3-phosphate + NAD+ <=> Glycerone phosphate + NADH + H+ (R00842, EC 1.1.1.94). Catalysed by glycerol-3-phosphate dehydrogenase (NAD(P)+): gpsA (Cj1196c).
  sn-Glycerol 3-phosphate <=> Glycerone phosphate. sn-Glycerol 3-phosphate + NADP+ <=> Glycerone phosphate + NADPH + H+ (R00844, EC 1.1.1.94). Catalysed by glycerol-3-phosphate dehydrogenase (NAD(P)+): gpsA.
  sn-Glycerol 3-phosphate <=> 1-Acyl-sn-glycerol 3-phosphate. Acyl phosphate + sn-Glycerol 3-phosphate <=> 1-Acyl-sn-glycerol 3-phosphate + Orthophosphate (R12241, EC 2.3.1.275). Catalysed by acyl phosphate:glycerol-3-phosphate acyltransferase: Cj0357c.
  D-Ribulose 5-phosphate <=> D-Xylulose 5-phosphate (R01529, EC 5.1.3.1). Catalysed by ribulose-phosphate 3-epimerase: rep (Cj0451).
  2-Polyprenyl-6-methoxy-1,4-benzoquinone <=> 2-Polyprenyl-3-methyl-6-methoxy-1,4-benzoquinone. 2-Polyprenyl-6-methoxy-1,4-benzoquinone + S-Adenosyl-L-methionine <=> 2-Polyprenyl-3-methyl-6-methoxy-1,4-benzoquinone + S-Adenosyl-L-homocysteine (R08774). Catalysed by demethylmenaquinone methyltransferase / 2-methoxy-6-polyprenyl-1,4-benzoquinol methylase: ubiE.
  D-Fructose 1,6-bisphosphate <=> Glycerone phosphate + D-Glyceraldehyde 3-phosphate (R01068, EC 4.1.2.13). Catalysed by fructose-bisphosphate aldolase, class II: fba (Cj0597).
  D-Glyceraldehyde 3-phosphate <=> Glycerone phosphate (R01015, EC 5.3.1.1). Catalysed by triosephosphate isomerase (TIM): tpiA (Cj1401c).
  D-Glyceraldehyde 3-phosphate <=> 3-Phospho-D-glyceroyl phosphate. D-Glyceraldehyde 3-phosphate + Orthophosphate + NAD+ <=> 3-Phospho-D-glyceroyl phosphate + NADH + H+ (R01061, EC 1.2.1.12). Catalysed by glyceraldehyde 3-phosphate dehydrogenase (phosphorylating): gapA (Cj1403c).
  D-Glyceraldehyde 3-phosphate + D-Fructose 6-phosphate <=> D-Erythrose 4-phosphate + D-Xylulose 5-phosphate. D-Fructose 6-phosphate + D-Glyceraldehyde 3-phosphate <=> D-Erythrose 4-phosphate + D-Xylulose 5-phosphate (R01067, EC 2.2.1.1). Catalysed by transketolase: tkt (Cj1645).
  D-Glyceraldehyde 3-phosphate + Sedoheptulose 7-phosphate <=> D-Xylulose 5-phosphate + D-Ribose 5-phosphate. Sedoheptulose 7-phosphate + D-Glyceraldehyde 3-phosphate <=> D-Ribose 5-phosphate + D-Xylulose 5-phosphate (R01641, EC 2.2.1.1). Catalysed by transketolase: tkt.
  D-Ribose 5-phosphate <=> 5-Phospho-alpha-D-ribose 1-diphosphate. ATP + D-Ribose 5-phosphate <=> AMP + 5-Phospho-alpha-D-ribose 1-diphosphate (R01049, EC 2.7.6.1). Catalysed by ribose-phosphate pyrophosphokinase: prsA (Cj0918c).
  D-Ribose 5-phosphate <=> D-Ribulose 5-phosphate (R01056, EC 5.3.1.6). Catalysed by ribose 5-phosphate isomerase B: rpiB (Cj0925).
  D-Glyceraldehyde 3-phosphate + Sedoheptulose 7-phosphate <=> D-Erythrose 4-phosphate + D-Fructose 6-phosphate. Sedoheptulose 7-phosphate + D-Glyceraldehyde 3-phosphate <=> D-Erythrose 4-phosphate + D-Fructose 6-phosphate (R08575, EC 2.2.1.2). Catalysed by transaldolase: tal (Cj0281c).
  D-Fructose 6-phosphate <=> D-Fructose 1,6-bisphosphate. D-Fructose 1,6-bisphosphate + H2O <=> D-Fructose 6-phosphate + Orthophosphate (R00762, EC 3.1.3.11). Catalysed by fructose-1,6-bisphosphatase I: fbp (Cj0840c).
  Indole <=> L-Tryptophan. L-Serine + Indole <=> L-Tryptophan + H2O (R00674, EC 4.2.1.20). Catalysed by tryptophan synthase alpha chain: trpA; tryptophan synthase beta chain: trpB.
  L-Arginine <=> Agmatine. L-Arginine <=> Agmatine + CO2 (R00566, EC 4.1.1.19). Catalysed by arginine decarboxylase: speA (Cj0764c).
  Agmatine <=> N-Carbamoylputrescine. Agmatine + H2O <=> N-Carbamoylputrescine + Ammonia (R01416, EC 3.5.3.12). Catalysed by agmatine deiminase: Cj0949c.
  Agmatine <=> N1-[(S)-3-amino-3-carboxypropyl]agmatine. N1-[(S)-3-amino-3-carboxypropyl]agmatine + NADP+ + H2O <=> Agmatine + L-Aspartate 4-semialdehyde + NADPH + H+ (R13291, EC 1.5.1.55). Catalysed by carboxyaminopropylagmatine dehydrogenase: Cj0172c.
  N1-[(S)-3-amino-3-carboxypropyl]agmatine <=> N1-(3-Aminopropyl)agmatine. N1-[(S)-3-amino-3-carboxypropyl]agmatine <=> N1-(3-Aminopropyl)agmatine + CO2 (R13284, EC 4.1.1.127). Catalysed by carboxyaminopropylagmatine decarboxylase: Cj1515c.
  Prephenate <=> 3-(4-Hydroxyphenyl)pyruvate. Prephenate + NAD+ <=> 3-(4-Hydroxyphenyl)pyruvate + CO2 + NADH + H+ (R01728, EC 1.3.1.12). Catalysed by prephenate dehydrogenase: tyrA (Cj0130).
  Isocitrate <=> Oxalosuccinate. Isocitrate + NADP+ <=> Oxalosuccinate + NADPH + H+ (R01899, EC 1.1.1.42). Catalysed by isocitrate dehydrogenase: icd (Cj0531).
  Oxalosuccinate <=> 2-Oxoglutarate. Oxalosuccinate <=> 2-Oxoglutarate + CO2 (R00268, EC 1.1.1.42). Catalysed by isocitrate dehydrogenase: icd.
  (S)-Malate <=> Oxaloacetate. (S)-Malate + Quinone <=> Oxaloacetate + Hydroquinone (R00361, EC 1.1.5.4). Catalysed by malate dehydrogenase (quinone): mqo (Cj0393c).
  (S)-Malate <=> Fumarate. (S)-Malate <=> Fumarate + H2O (R01082, EC 4.2.1.2). Catalysed by fumarate hydratase, class II: fumC (Cj1364c).
  D-Glucose 1-phosphate <=> alpha-D-Glucose 6-phosphate (R00959, EC 5.4.2.2). Catalysed by phosphomannomutase / phosphoglucomutase: Cj1407c.
  alpha-D-Glucose 6-phosphate <=> beta-D-Glucose 6-phosphate (R02739, EC 5.3.1.9). Catalysed by glucose-6-phosphate isomerase: pgi (Cj1535c).
  alpha-D-Glucose 6-phosphate <=> beta-D-Fructose 6-phosphate (R02740, EC 5.3.1.9). Catalysed by glucose-6-phosphate isomerase: pgi.
  alpha-D-Glucose 6-phosphate <=> D-Fructose 6-phosphate (R13199, EC 5.3.1.9). Catalysed by glucose-6-phosphate isomerase: pgi.
  D-Glucose 1-phosphate <=> D-Glucose 6-phosphate (R08639, EC 5.4.2.2). Catalysed by phosphomannomutase / phosphoglucomutase: Cj1407c.
  D-Glucose 6-phosphate <=> D-Fructose 6-phosphate (R00771, EC 5.3.1.9). Catalysed by glucose-6-phosphate isomerase: pgi.
  1D-myo-Inositol 3-phosphate <=> myo-Inositol. 1D-myo-Inositol 3-phosphate + H2O <=> myo-Inositol + Orthophosphate (R01187, EC 3.1.3.25). Catalysed by myo-inositol-1(or 4)-monophosphatase: Cj0128c.
  L-Homoserine <=> O-Succinyl-L-homoserine. Succinyl-CoA + L-Homoserine <=> CoA + O-Succinyl-L-homoserine (R01777, EC 2.3.1.46). Catalysed by homoserine O-succinyltransferase/O-acetyltransferase: metA (Cj1726c).
  Succinate <=> Succinyl-CoA. ATP + Succinate + CoA <=> ADP + Orthophosphate + Succinyl-CoA (R00405, EC 6.2.1.5). Catalysed by succinyl-CoA synthetase alpha subunit: sucD (Cj0534); succinyl-CoA synthetase beta subunit: sucC (Cj0533).
  Succinate <=> Fumarate. Quinone + Succinate <=> Hydroquinone + Fumarate (R02164, EC 1.3.5.1). Catalysed by succinate dehydrogenase flavoprotein subunit: frdA (Cj0409); succinate dehydrogenase iron-sulfur subunit: sdhB (Cj0438); succinate dehydrogenase cytochrome b subunit: sdhC (Cj0439); succinate dehydrogenase iron-sulfur subunit: frdB (Cj0410); succinate dehydrogenase subunit C: frdC (Cj0408).
  L-Threonine <=> 2-Oxobutanoate. L-Threonine <=> 2-Oxobutanoate + Ammonia (R00996, EC 4.3.1.19). Catalysed by threonine dehydratase: ilvA.
  Fe-coproporphyrin III <=> Coproporphyrin III. Fe-coproporphyrin III + 2 H+ <=> Coproporphyrin III + Fe2+ (R11329, EC 4.99.1.9). Catalysed by protoporphyrin/coproporphyrin ferrochelatase: hemH.
  Aminofructose 6-phosphate <=> Iminoerythrose 4-phosphate. Aminofructose 6-phosphate + D-Ribose 5-phosphate <=> Iminoerythrose 4-phosphate + Sedoheptulose 7-phosphate (R06590, EC 2.2.1.1). Catalysed by transketolase: tkt.
  AMP <=> ADP. ATP + AMP <=> 2 ADP (R00127, EC 2.7.4.3). Catalysed by adenylate kinase: adk (Cj0639c).
  IMP <=> 1-(5'-Phosphoribosyl)-5-formamido-4-imidazolecarboxamide. IMP + H2O <=> 1-(5'-Phosphoribosyl)-5-formamido-4-imidazolecarboxamide (R01127, EC 3.5.4.10). Catalysed by phosphoribosylaminoimidazolecarboxamide formyltransferase / IMP cyclohydrolase: purH (Cj0953c).
  IMP <=> Xanthosine 5'-phosphate. IMP + NAD+ + H2O <=> Xanthosine 5'-phosphate + NADH + H+ (R01130, EC 1.1.1.205). Catalysed by IMP dehydrogenase: guaB (Cj1058c).
  Xanthosine 5'-phosphate <=> Xanthine. Xanthosine 5'-phosphate + Diphosphate <=> Xanthine + 5-Phospho-alpha-D-ribose 1-diphosphate (R02142, EC 2.4.2.22). Catalysed by xanthine phosphoribosyltransferase: Cj1370.
  Xanthosine 5'-phosphate <=> Xanthosine. Xanthosine 5'-phosphate + H2O <=> Xanthosine + Orthophosphate (R02719, EC 3.1.3.5). Catalysed by 5'/3'-nucleotidase: surE (Cj0293).
  L-Asparagine <=> L-Aspartate. L-Asparagine + H2O <=> L-Aspartate + Ammonia (R00485, EC 3.5.1.1). Catalysed by L-asparaginase: ansA (Cj0029).
  Sulfate <=> Adenylyl sulfate. ATP + Sulfate <=> Diphosphate + Adenylyl sulfate (R00529, EC 2.7.7.4). Catalysed by sulfate adenylyltransferase: Cj1609.
  (S)-Lactate <=> Pyruvate. (S)-Lactate + NAD+ <=> Pyruvate + NADH + H+ (R00703, EC 1.1.1.27). Catalysed by L-lactate dehydrogenase: ldh (Cj1167).
  Ethanol <=> Acetaldehyde. Ethanol + NADP+ <=> Acetaldehyde + NADPH + H+ (R00746, EC 1.1.1.2). Catalysed by alcohol dehydrogenase (NADP+): Cj1548c.
  5-Phosphoribosylamine <=> 5-Phospho-alpha-D-ribose 1-diphosphate. 5-Phosphoribosylamine + Diphosphate + L-Glutamate <=> L-Glutamine + 5-Phospho-alpha-D-ribose 1-diphosphate + H2O (R01072, EC 2.4.2.14). Catalysed by amidophosphoribosyltransferase: purF (Cj0196c).
  L-Leucine <=> 4-Methyl-2-oxopentanoate. L-Leucine + 2-Oxoglutarate <=> 4-Methyl-2-oxopentanoate + L-Glutamate (R01090, EC 2.6.1.42). Catalysed by branched-chain amino acid aminotransferase: ilvE.
  Apo-[acyl-carrier protein] <=> Acyl-carrier protein. CoA + Apo-[acyl-carrier protein] <=> Adenosine 3',5'-bisphosphate + Acyl-carrier protein (R01625, EC 2.7.8.7). Catalysed by holo-[acyl-carrier protein] synthase: acpS (Cj1409).
  N-Acetylornithine <=> N-Acetyl-L-glutamate 5-semialdehyde. N-Acetylornithine + 2-Oxoglutarate <=> N-Acetyl-L-glutamate 5-semialdehyde + L-Glutamate (R02283, EC 2.6.1.11). Catalysed by acetylornithine/N-succinyldiaminopimelate aminotransferase: argD (Cj0227).
  5-Phosphoribosylamine <=> 5'-Phosphoribosylglycinamide. ATP + 5-Phosphoribosylamine + Glycine <=> ADP + Orthophosphate + 5'-Phosphoribosylglycinamide (R04144, EC 6.3.4.13). Catalysed by phosphoribosylamine---glycine ligase: purD (Cj1250).
  5'-Phosphoribosylglycinamide <=> 5'-Phosphoribosyl-N-formylglycinamide. 10-Formyltetrahydrofolate + 5'-Phosphoribosylglycinamide <=> Tetrahydrofolate + 5'-Phosphoribosyl-N-formylglycinamide (R04325, EC 2.1.2.2). Catalysed by phosphoribosylglycinamide formyltransferase 1: purN (Cj0187c).
  5'-Phosphoribosyl-N-formylglycinamide <=> 2-(Formamido)-N1-(5'-phosphoribosyl)acetamidine. ATP + 5'-Phosphoribosyl-N-formylglycinamide + L-Glutamine + H2O <=> ADP + Orthophosphate + 2-(Formamido)-N1-(5'-phosphoribosyl)acetamidine + L-Glutamate (R04463, EC 6.3.5.3). Catalysed by phosphoribosylformylglycinamidine synthase subunit PurS: purS (Cj0513); phosphoribosylformylglycinamidine synthase subunit PurQ / glutaminase: purQ; phosphoribosylformylglycinamidine synthase subunit PurL: purL (Cj0955c).
  2-(Formamido)-N1-(5'-phosphoribosyl)acetamidine <=> Aminoimidazole ribotide. ATP + 2-(Formamido)-N1-(5'-phosphoribosyl)acetamidine <=> ADP + Orthophosphate + Aminoimidazole ribotide (R04208, EC 6.3.3.1). Catalysed by phosphoribosylformylglycinamidine cyclo-ligase: purM (Cj1529c).
  5-Carboxyamino-1-(5-phospho-D-ribosyl)imidazole <=> 1-(5-Phospho-D-ribosyl)-5-amino-4-imidazolecarboxylate (R07405, EC 5.4.99.18). Catalysed by 5-(carboxyamino)imidazole ribonucleotide mutase: purE (Cj0702).
  1-(5-Phospho-D-ribosyl)-5-amino-4-imidazolecarboxylate <=> 1-(5'-Phosphoribosyl)-5-amino-4-(N-succinocarboxamide)-imidazole. ATP + 1-(5-Phospho-D-ribosyl)-5-amino-4-imidazolecarboxylate + L-Aspartate <=> ADP + Orthophosphate + 1-(5'-Phosphoribosyl)-5-amino-4-(N-succinocarboxamide)-imidazole (R04591, EC 6.3.2.6). Catalysed by phosphoribosylaminoimidazole-succinocarboxamide synthase: purC (Cj0512).
  1-(5'-Phosphoribosyl)-5-amino-4-(N-succinocarboxamide)-imidazole <=> 1-(5'-Phosphoribosyl)-5-amino-4-imidazolecarboxamide. 1-(5'-Phosphoribosyl)-5-amino-4-(N-succinocarboxamide)-imidazole <=> Fumarate + 1-(5'-Phosphoribosyl)-5-amino-4-imidazolecarboxamide (R04559, EC 4.3.2.2). Catalysed by adenylosuccinate lyase: purB (Cj0023).
  1-(5'-Phosphoribosyl)-5-amino-4-imidazolecarboxamide <=> 1-(5'-Phosphoribosyl)-5-formamido-4-imidazolecarboxamide. 10-Formyltetrahydrofolate + 1-(5'-Phosphoribosyl)-5-amino-4-imidazolecarboxamide <=> Tetrahydrofolate + 1-(5'-Phosphoribosyl)-5-formamido-4-imidazolecarboxamide (R04560, EC 2.1.2.3). Catalysed by phosphoribosylaminoimidazolecarboxamide formyltransferase / IMP cyclohydrolase: purH.
  2-Octaprenyl-6-methoxy-1,4-benzoquinone <=> 2-Octaprenyl-3-methyl-6-methoxy-1,4-benzoquinone. 2-Octaprenyl-6-methoxy-1,4-benzoquinone + S-Adenosyl-L-methionine <=> 2-Octaprenyl-3-methyl-6-methoxy-1,4-benzoquinone + S-Adenosyl-L-homocysteine (R04990). Catalysed by demethylmenaquinone methyltransferase / 2-methoxy-6-polyprenyl-1,4-benzoquinol methylase: ubiE.
  UDP-glucose <=> D-Glucose 1-phosphate. UTP + D-Glucose 1-phosphate <=> Diphosphate + UDP-glucose (R00289, EC 2.7.7.9). Catalysed by UTP--glucose-1-phosphate uridylyltransferase: galU (Cj1536c).

Other genes on the map:
  plsX (Cj0329c): phosphate acyltransferase [K03621; EC 2.3.1.274]
  Cj0947c: N-carbamoylputrescine amidase [K12251; EC 3.5.1.53]

Modules complete in this genome:
  Valine/isoleucine biosynthesis, pyruvate => valine / 2-oxobutanoate => isoleucine (M00019)
  Cysteine biosynthesis, serine => cysteine (M00021)
  Shikimate pathway, phosphoenolpyruvate + erythrose-4P => chorismate (M00022)
  Tryptophan biosynthesis, chorismate => tryptophan (M00023)
  Histidine biosynthesis, PRPP => histidine (M00026)
  Threonine biosynthesis, aspartate => homoserine => threonine (M00018)
  Heme biosynthesis, plants and bacteria, glutamate => heme (M00121)
  Leucine biosynthesis, 2-oxoisovalerate => 2-oxoisocaproate (M00432)
